One subsystem of SRR9220176.asm1 (Gibbons-Lab/2021_microbiome_course_data), a genome-scale metabolic model of an organism or community that the file does not name: 16 reactions and 17 genes.
The model file names no subsystems; reactions are grouped by the subsystem or pathway that their identifiers have in BiGG, VMH, KEGG or MetaCyc, so a group may be only a fragment of its pathway.

1. 3-sulfino-alanine transaminase (irreversible), EC 2.6.1.1
   3-Sulfino-L-alanine + 2-Oxoglutarate + H+ <=> 3-Sulfinopyruvate + L-Glutamate  (cytosol)
   Genes: k141_225_60

2. Alanyl aminopeptidase (cys-gly), EC 3.4.11.1, 3.4.11.2, 3.4.11.23, 3.4.13.-, 3.4.13.18
   Cys Gly + H2O => L-Cysteine + Glycine  (cytosol)
   Genes: k141_130_9 or k141_313_45 or (k141_175_24 and k141_207_17)

3. Cysteine Desulfhydrase, EC 4.4.1.1, 4.4.1.28, 4.4.1.8
   L-Cysteine + H2O => Hydrogen sulfide + Ammonium + Pyruvate  (cytosol)
   Genes: k141_199_1 or k141_302_22

4. Cysteine synthase, EC 2.5.1.47, 2.5.1.65
   O-Acetyl-L-serine + Hydrogen sulfide => Acetate + L-Cysteine + H+  (cytosol)
   Genes: k141_199_1 or k141_199_3

5. Cysteine desulfurase
   L-Cysteine <=> L-Alanine + Sulfur  (cytosol)
   Genes: k141_313_45

6. Cysteine transaminase, EC 2.6.1.1, 2.6.1.3
   2-Oxoglutarate + L-Cysteine => L-Glutamate + Mercaptopyruvate  (cytosol)
   Genes: k141_225_60 or k141_316_10

7. Cysteine synthase, EC 2.5.1.47, 2.5.1.65
   O-Acetyl-L-serine + Hydrogen sulfide => Acetate + L-Cysteine + H+  (cytosol)
   Genes: k141_199_3

8. ASPA2
   3-Sulfino-L-alanine + 2-Oxoglutarate + H+ => 3-Sulfinopyruvate + L-Glutamate  (cytosol)
   Genes: k141_316_10

9. Sulfate adenyltransferase, EC 2.7.7.4
   ATP + GTP + H2O + Sulfate => Adenosine 5'-phosphosulfate + GDP + Phosphate + Diphosphate  (cytosol)
   Genes: k141_67_10 and k141_67_9

10. Adenylyl-sulfate kinase, EC 2.7.1.25
   Adenosine 5'-phosphosulfate + ATP => ADP + H+ + 3'-Phosphoadenylyl sulfate  (cytosol)
   Genes: k141_67_9 or (k141_67_10 and k141_67_9)

11. Phosphoadenylyl-sulfate reductase (thioredoxin), EC 1.8.4.8
   3'-Phosphoadenylyl sulfate + Reduced thioredoxin => 2 H+ + Adenosine 3',5'-bisphosphate + Sulfite + Oxidized thioredoxin  (cytosol)
   Genes: k141_104_38 or k141_117_19 or k141_129_21

12. Sulfite reductase (NADPH2), EC 1.8.1.2
   5 H+ + 3 NADPH + Sulfite => 3 H2O + Hydrogen sulfide + 3 NADP+  (cytosol)
   Genes: k141_335_26 or k141_74_84

13. Serine O-acetyltransferase, EC 2.3.1.30
   Acetyl-CoA + L-Serine <=> O-Acetyl-L-serine + CoA  (cytosol)
   Genes: k141_45_14

14. Cysteine synthase  Thiosulfate, EC 2.5.1.47, 2.5.1.49, 4.2.99.8
   O-Acetyl-L-serine + Reduced thioredoxin + Thiosulfate => Acetate + L-Cysteine + H+ + Sulfite + Oxidized thioredoxin  (cytosol)
   Genes: k141_199_1 or k141_199_3

15. O-acetyl-L-serine sulfhydrylase, EC 2.5.1.47
   O-Acetyl-L-serine + Thiosulfate => Acetate + S-Sulfo-L-cysteine  (cytosol)
   Genes: k141_199_3

16. S-sulfo-L-cysteine sulfite lyase
   2 Reduced glutathione + S-Sulfo-L-cysteine => L-Cysteine + Oxidized glutathione + H+ + Sulfite  (cytosol)

Subsystem: Cysteine Metabolism